A KEGG organism pathway
Organism: Chryseobacterium sp. (Prokaryotes > Bacteria > Bacteroidota > Chryseobacterium)
Genes are placed on KEGG's reference pathway by orthology. The organism may not use every step.
Only part of this genome's gene assignments is listed here.

[Reactions]
beta-Alanine => Pantothenate. ATP + (R)-Pantoate + beta-Alanine <=> AMP + Diphosphate + Pantothenate (R02473, EC 6.3.2.1). Catalysed by pantoate--beta-alanine ligase: F7R58_03285.
L-Aspartate => beta-Alanine. L-Aspartate <=> beta-Alanine + CO2 (R00489, EC 4.1.1.11). Catalysed by aspartate 1-decarboxylase: F7R58_09590.
3-Aminopropanal => beta-Alanine. 3-Aminopropanal + NAD+ + H2O <=> beta-Alanine + NADH + H+ (R00904, EC 1.2.1.3). Catalysed by aldehyde dehydrogenase (NAD+): F7R58_06305.
4-Aminobutyraldehyde => 4-Aminobutanoate. 4-Aminobutyraldehyde + NAD+ + H2O <=> 4-Aminobutanoate + NADH + H+ (R02549, EC 1.2.1.3). Catalysed by aldehyde dehydrogenase (NAD+): F7R58_06305.

This pathway is beta-Alanine metabolism - Chryseobacterium sp..
KEGG pathway chra00410
Class: Metabolism > Metabolism of other amino acids
